A KEGG organism pathway
Organism: Meleagris gallopavo (turkey) (Eukaryotes > Animals > Birds > Galliformes) (part 3 of 3)
Derived from the reference map by orthology, which does not show that the pathway is active here.

## Further reactions
Glutaryl-CoA <=> Crotonoyl-CoA. Glutaryl-CoA + Electron-transferring flavoprotein <=> Crotonoyl-CoA + Reduced electron-transferring flavoprotein + CO2 (R02488, EC 1.3.8.6). Catalysed by glutaryl-CoA dehydrogenase: GCDH (104915954), 104916895.
L-2-Aminoadipate 6-semialdehyde <=> N6-(L-1,3-Dicarboxypropyl)-L-lysine. N6-(L-1,3-Dicarboxypropyl)-L-lysine + NAD+ + H2O <=> L-Glutamate + L-2-Aminoadipate 6-semialdehyde + NADH + H+ (R02313, EC 1.5.1.9). Catalysed by alpha-aminoadipic semialdehyde synthase: AASS (100543809).
N6-(L-1,3-Dicarboxypropyl)-L-lysine <=> L-Lysine. N6-(L-1,3-Dicarboxypropyl)-L-lysine + NADP+ + H2O <=> L-Lysine + 2-Oxoglutarate + NADPH + H+ (R00716, EC 1.5.1.8). Catalysed by alpha-aminoadipic semialdehyde synthase: AASS.
L-2-Aminoadipate <=> L-2-Aminoadipate 6-semialdehyde. L-2-Aminoadipate 6-semialdehyde + NAD+ + H2O <=> L-2-Aminoadipate + NADH + H+ (R03102, EC 1.2.1.31). Catalysed by aldehyde dehydrogenase family 7 member A1: ALDH7A1.
L-2-Aminoadipate <=> L-2-Aminoadipate 6-semialdehyde. L-2-Aminoadipate 6-semialdehyde + NADP+ + H2O <=> L-2-Aminoadipate + NADPH + H+ (R03103, EC 1.2.1.31). Catalysed by aldehyde dehydrogenase family 7 member A1: ALDH7A1.
Cephalosporin C <=> (7R)-7-(5-Carboxy-5-oxopentanoyl)aminocephalosporinate. Cephalosporin C + H2O + Oxygen <=> (7R)-7-(5-Carboxy-5-oxopentanoyl)aminocephalosporinate + Ammonia + Hydrogen peroxide (R07400, EC 1.4.3.3). Catalysed by D-amino-acid oxidase: DAO (100538439).
S-Adenosyl-L-methionine <=> S-Adenosylmethioninamine. S-Adenosyl-L-methionine + H+ <=> S-Adenosylmethioninamine + CO2 (R00178, EC 4.1.1.50). Catalysed by S-adenosylmethionine decarboxylase: AMD1 (100542986).
L-Arginine <=> Urea + L-Ornithine. L-Arginine + H2O <=> L-Ornithine + Urea (R00551, EC 3.5.3.1). Catalysed by arginase: ARG2 (100540537).
L-Arginine <=> L-Citrulline. 2 L-Arginine + 4 Oxygen + 3 NADPH + 3 H+ <=> 2 Nitric oxide + 2 L-Citrulline + 3 NADP+ + 4 H2O (R00557, EC 1.14.13.39). Catalysed by nitric-oxide synthase, brain: NOS1 (100538441); nitric-oxide synthase, inducible: NOS2 (692136); nitric-oxide synthase, endothelial: NOS3 (100545552).
L-Arginine <=> Agmatine. L-Arginine <=> Agmatine + CO2 (R00566, EC 4.1.1.19). Catalysed by arginine decarboxylase: AZIN2 (100549542).
Propanoyl-CoA <=> (S)-Methylmalonyl-CoA. ATP + Propanoyl-CoA + HCO3- <=> ADP + Orthophosphate + (S)-Methylmalonyl-CoA (R01859, EC 6.4.1.3). Catalysed by propionyl-CoA carboxylase alpha subunit: PCCA (100541237); propionyl-CoA carboxylase beta subunit: PCCB (100550247).
Isocitrate <=> 2-Oxoglutarate. Isocitrate + NAD+ <=> 2-Oxoglutarate + CO2 + NADH + H+ (R00709, EC 1.1.1.41). Catalysed by isocitrate dehydrogenase (NAD+): IDH3B (100538992), IDH3A (100549122).
Isocitrate <=> Oxalosuccinate. Isocitrate + NADP+ <=> Oxalosuccinate + NADPH + H+ (R01899, EC 1.1.1.42). Catalysed by isocitrate dehydrogenase: IDH1 (100543780), IDH2 (100550980).
Oxalosuccinate <=> 2-Oxoglutarate. Oxalosuccinate <=> 2-Oxoglutarate + CO2 (R00268, EC 1.1.1.42). Catalysed by isocitrate dehydrogenase: IDH1, IDH2.
(S)-Malate <=> Fumarate. (S)-Malate <=> Fumarate + H2O (R01082, EC 4.2.1.2). Catalysed by fumarate hydratase, class II: FH (100546184).
D-Glucose 1-phosphate <=> alpha-D-Glucose 6-phosphate (R00959, EC 5.4.2.2). Catalysed by phosphoglucomutase: PGM1 (100550963); phosphoglucomutase / phosphopentomutase: PGM2 (100538783).
alpha-D-Glucose 6-phosphate <=> beta-D-Glucose 6-phosphate (R02739, EC 5.3.1.9). Catalysed by glucose-6-phosphate isomerase: GPI (100543322).
beta-D-Glucose 6-phosphate <=> D-Glucono-1,5-lactone 6-phosphate. beta-D-Glucose 6-phosphate + NADP+ <=> D-Glucono-1,5-lactone 6-phosphate + NADPH + H+ (R02736, EC 1.1.1.363, 1.1.1.49). Catalysed by hexose-6-phosphate dehydrogenase: H6PD (100545189).
D-Glucono-1,5-lactone 6-phosphate <=> 6-Phospho-D-gluconate. D-Glucono-1,5-lactone 6-phosphate + H2O <=> 6-Phospho-D-gluconate (R02035, EC 3.1.1.31). Catalysed by 6-phosphogluconolactonase: PGLS (100543746); hexose-6-phosphate dehydrogenase: H6PD.
6-Phospho-D-gluconate <=> D-Ribulose 5-phosphate. 6-Phospho-D-gluconate + NADP+ <=> D-Ribulose 5-phosphate + CO2 + NADPH + H+ (R01528, EC 1.1.1.44). Catalysed by 6-phosphogluconate dehydrogenase: PGD (104914120).
6-Phospho-D-gluconate <=> D-Ribulose 5-phosphate. 6-Phospho-D-gluconate + NAD+ <=> D-Ribulose 5-phosphate + CO2 + NADH + H+ (R10221, EC 1.1.1.343). Catalysed by 6-phosphogluconate dehydrogenase: PGD.
alpha-D-Glucose 6-phosphate <=> beta-D-Fructose 6-phosphate (R02740, EC 5.3.1.9). Catalysed by glucose-6-phosphate isomerase: GPI.
alpha-D-Glucose 6-phosphate <=> D-Fructose 6-phosphate (R13199, EC 5.3.1.9). Catalysed by glucose-6-phosphate isomerase: GPI.
D-Glucose 1-phosphate <=> D-Glucose 6-phosphate (R08639, EC 5.4.2.2). Catalysed by phosphoglucomutase: PGM1.
D-Glucose 6-phosphate <=> D-Glucose. ATP + D-Glucose <=> ADP + D-Glucose 6-phosphate (R00299, EC 2.7.1.1, 2.7.1.2). Catalysed by hexokinase: HK3 (100539159), LOC100541867 (100541867), HK1 (100542794), HK2 (100546537); glucokinase: GCK (100546168).
D-Glucono-1,5-lactone <=> D-Gluconic acid. D-Glucono-1,5-lactone + H2O <=> D-Gluconic acid (R01519, EC 3.1.1.17). Catalysed by gluconolactonase: LOC100549042 (100549042), RGN (100549196).
D-Gluconic acid <=> 6-Phospho-D-gluconate. ATP + D-Gluconic acid <=> ADP + 6-Phospho-D-gluconate (R01737, EC 2.7.1.12). Catalysed by gluconokinase: IDNK (104915103).
D-Glucose 6-phosphate <=> D-Glucose. D-Glucose 6-phosphate + H2O <=> D-Glucose + Orthophosphate (R00303, EC 3.1.3.9). Catalysed by glucose-6-phosphatase: G6PC2 (100544089), G6PC1 (100548217), G6PC3 (100550936).
D-Glucose 6-phosphate <=> D-Fructose 6-phosphate (R00771, EC 5.3.1.9). Catalysed by glucose-6-phosphate isomerase: GPI.
D-Glucose 6-phosphate <=> 1D-myo-Inositol 3-phosphate (R07324, EC 5.5.1.4). Catalysed by myo-inositol-1-phosphate synthase: ISYNA1 (104914722).
1D-myo-Inositol 3-phosphate <=> myo-Inositol. 1D-myo-Inositol 3-phosphate + H2O <=> myo-Inositol + Orthophosphate (R01187, EC 3.1.3.25). Catalysed by myo-inositol-1(or 4)-monophosphatase: IMPA2 (100546594), IMPA1 (100550434).
Starch <=> D-Glucose 1-phosphate. Starch + Orthophosphate <=> Amylose + D-Glucose 1-phosphate (R02111, EC 2.4.1.1). Catalysed by glycogen phosphorylase: PYGL (100541303), 100547156; glycogen debranching enzyme: AGL (100551267).
Starch <=> Maltose + Dextrin. Starch <=> Dextrin + Maltose (R02112, EC 3.2.1.1). Catalysed by alpha-amylase: 100548295, 104909279.
Maltodextrin <=> Maltose. Maltodextrin + H2O <=> Maltose (R11262, EC 3.2.1.1). Catalysed by alpha-amylase: 100548295, 104909279.
Succinate <=> Succinyl-CoA. GTP + Succinate + CoA <=> GDP + Orthophosphate + Succinyl-CoA (R00432, EC 6.2.1.4). Catalysed by succinyl-CoA synthetase alpha subunit: SUCLG1 (100538831); succinyl-CoA synthetase beta subunit: SUCLA2 (100548125), SUCLG2 (100550609).
Succinate <=> Succinyl-CoA. ITP + Succinate + CoA <=> IDP + Orthophosphate + Succinyl-CoA (R00727, EC 6.2.1.4). Catalysed by succinyl-CoA synthetase alpha subunit: SUCLG1; succinyl-CoA synthetase beta subunit: SUCLA2, SUCLG2.
Succinate <=> Fumarate. Quinone + Succinate <=> Hydroquinone + Fumarate (R02164, EC 1.3.5.1). Catalysed by succinate dehydrogenase (ubiquinone) flavoprotein subunit: SDHA (100546340); succinate dehydrogenase (ubiquinone) iron-sulfur subunit: SDHB (100543850); succinate dehydrogenase (ubiquinone) cytochrome b560 subunit: SDHC (100548835); succinate dehydrogenase (ubiquinone) membrane anchor subunit: SDHD (104909347).
L-Threonine <=> Glycine. L-Threonine <=> Glycine + Acetaldehyde (R00751, EC 4.1.2.48). Catalysed by threonine aldolase: 100547437.
L-Threonine <=> 2-Oxobutanoate. L-Threonine <=> 2-Oxobutanoate + Ammonia (R00996, EC 4.3.1.19). Catalysed by threonine dehydratase: LOC100538632; L-serine/L-threonine ammonia-lyase: SDSL.
Fe-coproporphyrin III <=> Coproporphyrin III. Fe-coproporphyrin III + 2 H+ <=> Coproporphyrin III + Fe2+ (R11329, EC 4.99.1.9). Catalysed by protoporphyrin/coproporphyrin ferrochelatase: FECH.
Aminofructose 6-phosphate <=> Iminoerythrose 4-phosphate. Aminofructose 6-phosphate + D-Ribose 5-phosphate <=> Iminoerythrose 4-phosphate + Sedoheptulose 7-phosphate (R06590, EC 2.2.1.1). Catalysed by transketolase: TKT.
Cadaverine <=> 5-Aminopentanal. Cadaverine + H2O + Oxygen <=> 5-Aminopentanal + Ammonia + Hydrogen peroxide (R06740, EC 1.4.3.21). Catalysed by primary-amine oxidase: AOC2, LOC100548064.
AMP <=> ADP. ADP + H2O <=> AMP + Orthophosphate (R00122, EC 3.6.1.5). Catalysed by apyrase: ENTPD1, 100546469, 100547435, 100547592, ENTPD3.
AMP <=> ADP. ATP + AMP <=> 2 ADP (R00127, EC 2.7.4.3). Catalysed by adenylate kinase: AK4 (100538743), AK5 (100540132), AK8 (100543225), AK7 (100545481), AK2 (100549698), AK5 (104912513), AK1 (104913667); adenylate kinase: AK6 (100551132); adenylate/nucleoside-diphosphate kinase: AK9, 104909832.
AMP <=> IMP. AMP + H2O <=> IMP + Ammonia (R00181, EC 3.5.4.6). Catalysed by AMP deaminase: AMPD1 (100540618), AMPD3 (100543671), AMPD2 (100546778).
IMP <=> 1-(5'-Phosphoribosyl)-5-formamido-4-imidazolecarboxamide. IMP + H2O <=> 1-(5'-Phosphoribosyl)-5-formamido-4-imidazolecarboxamide (R01127, EC 3.5.4.10). Catalysed by phosphoribosylaminoimidazolecarboxamide formyltransferase / IMP cyclohydrolase: ATIC (100550287).
IMP <=> Xanthosine 5'-phosphate. IMP + NAD+ + H2O <=> Xanthosine 5'-phosphate + NADH + H+ (R01130, EC 1.1.1.205). Catalysed by IMP dehydrogenase: IMPDH2 (100544770).
Xanthosine 5'-phosphate <=> Xanthine. Xanthosine 5'-phosphate + Diphosphate <=> Xanthine + 5-Phospho-alpha-D-ribose 1-diphosphate (R02142, EC 2.4.2.8). Catalysed by hypoxanthine phosphoribosyltransferase: LOC100546764 (100546764), HPRT1 (100548399).
Xanthosine 5'-phosphate <=> Xanthosine. Xanthosine 5'-phosphate + H2O <=> Xanthosine + Orthophosphate (R02719, EC 3.1.3.5). Catalysed by 5'-nucleotidase: NT5C2 (100539558), NT5C1B (100541290), NT5M (100543066), LOC100543464 (100543464), LOC100548071 (100548071), NT5C1A (100551392); 5'-nucleotidase: NT5E (100543915).
Xanthosine <=> Xanthine. Xanthosine + Orthophosphate <=> Xanthine + alpha-D-Ribose 1-phosphate (R02297, EC 2.4.2.1). Catalysed by purine-nucleoside phosphorylase: PNP (100547279).
AMP <=> ADP. Nucleoside triphosphate + AMP <=> NDP + ADP (R00333, EC 2.7.4.10). Catalysed by nucleoside-triphosphate--adenylate kinase: AK3 (100548417).
L-Asparagine <=> L-Aspartate. L-Asparagine + H2O <=> L-Aspartate + Ammonia (R00485, EC 3.5.1.1). Catalysed by L-asparaginase / beta-aspartyl-peptidase: ASRGL1 (100550485).
Sulfate <=> Adenylyl sulfate. ATP + Sulfate <=> Diphosphate + Adenylyl sulfate (R00529, EC 2.7.7.4). Catalysed by 3'-phosphoadenosine 5'-phosphosulfate synthase: PAPSS2 (100540947), PAPSS1 (100543301).
L-Asparagine <=> L-Aspartate. ATP + L-Aspartate + L-Glutamine + H2O <=> AMP + Diphosphate + L-Asparagine + L-Glutamate (R00578, EC 6.3.5.4). Catalysed by asparagine synthase (glutamine-hydrolysing): ASNS (100542277).
N-Acetylornithine <=> L-Ornithine. N-Acetylornithine + H2O <=> Acetate + L-Ornithine (R00669, EC 3.5.1.14). Catalysed by aminoacylase: ACY1 (100550404).
(S)-Lactate <=> Pyruvate. (S)-Lactate + NAD+ <=> Pyruvate + NADH + H+ (R00703, EC 1.1.1.27). Catalysed by L-lactate dehydrogenase: LDHB (100547460), LDHA (100550282).
Ethanol <=> Acetaldehyde. Ethanol + NADP+ <=> Acetaldehyde + NADPH + H+ (R00746, EC 1.1.1.2). Catalysed by alcohol dehydrogenase (NADP+): AKR1A1 (100547531).
Ethanol <=> Acetaldehyde. Ethanol + NAD+ <=> Acetaldehyde + NADH + H+ (R00754, EC 1.1.1.1). Catalysed by S-(hydroxymethyl)glutathione dehydrogenase / alcohol dehydrogenase: 100544708; alcohol dehydrogenase 1/7: 100545163, 104910746, LOC104915445 (104915445), 104915446.
5-Phosphoribosylamine <=> 5-Phospho-alpha-D-ribose 1-diphosphate. 5-Phosphoribosylamine + Diphosphate + L-Glutamate <=> L-Glutamine + 5-Phospho-alpha-D-ribose 1-diphosphate + H2O (R01072, EC 2.4.2.14). Catalysed by amidophosphoribosyltransferase: PPAT (100540014).
L-Leucine <=> 4-Methyl-2-oxopentanoate. L-Leucine + 2-Oxoglutarate <=> 4-Methyl-2-oxopentanoate + L-Glutamate (R01090, EC 2.6.1.42). Catalysed by branched-chain amino acid aminotransferase: BCAT1.
Butanoyl-CoA <=> Crotonoyl-CoA. Butanoyl-CoA + FAD <=> FADH2 + Crotonoyl-CoA (R01175, EC 1.3.3.6, 1.3.8.1, 1.3.8.7). Catalysed by acyl-CoA oxidase: ACOX3, ACOX1; butyryl-CoA dehydrogenase: ACADS (100541626); acyl-CoA dehydrogenase: ACADM (104917156); short-chain 2-methylacyl-CoA dehydrogenase: ACADSB (100542282).
alpha-D-Glucose <=> beta-D-Glucose (R01602, EC 5.1.3.3). Catalysed by aldose 1-epimerase: GALM (100539392).
beta-D-Glucose <=> beta-D-Glucose 6-phosphate. ATP + beta-D-Glucose <=> ADP + beta-D-Glucose 6-phosphate (R01600, EC 2.7.1.1, 2.7.1.2). Catalysed by hexokinase: HK3, LOC100541867, HK1, HK2; glucokinase: GCK.
beta-D-Glucose <=> beta-D-Glucose 6-phosphate. beta-D-Glucose + ADP <=> beta-D-Glucose 6-phosphate + AMP (R09086, EC 2.7.1.147). Catalysed by ADP-dependent glucokinase: ADPGK (100544507).
alpha-D-Glucose <=> alpha-D-Glucose 6-phosphate. ATP + alpha-D-Glucose <=> ADP + alpha-D-Glucose 6-phosphate (R01786, EC 2.7.1.1, 2.7.1.2). Catalysed by hexokinase: HK3, LOC100541867, HK1, HK2; glucokinase: GCK.
(S)-3-Hydroxybutanoyl-CoA <=> Acetoacetyl-CoA. (S)-3-Hydroxybutanoyl-CoA + NAD+ <=> Acetoacetyl-CoA + NADH + H+ (R01975, EC 1.1.1.35). Catalysed by 3-hydroxyacyl-CoA dehydrogenase: HADH (100542994); enoyl-CoA hydratase / 3-hydroxyacyl-CoA dehydrogenase / 3,2-trans-enoyl-CoA isomerase: EHHADH (100551164).
2-Hexaprenyl-3-methyl-5-hydroxy-6-methoxy-1,4-benzoquinone <=> Ubiquinone-6. 2-Hexaprenyl-3-methyl-5-hydroxy-6-methoxy-1,4-benzoquinone + S-Adenosyl-L-methionine <=> Ubiquinone-6 + S-Adenosyl-L-homocysteine (R02175, EC 2.1.1.64). Catalysed by polyprenyldihydroxybenzoate methyltransferase / 3-demethylubiquinol 3-O-methyltransferase: COQ3.
Bilirubin <=> Bilirubin beta-diglucuronide. 2 UDP-glucuronate + Bilirubin <=> 2 UDP + Bilirubin beta-diglucuronide (R02389, EC 2.4.1.17). Catalysed by glucuronosyltransferase: 100547576, 100547885, 100549312, 104915473, 116217592, LOC146543942 (146543942), LOC146543943 (146543943).
Bilirubin beta-diglucuronide <=> D-Urobilinogen. Bilirubin beta-diglucuronide + 2 H2O + 3 Reduced acceptor <=> D-Urobilinogen + 2 D-Glucuronate + 3 Acceptor (R04979, EC 3.2.1.31). Catalysed by beta-glucuronidase: GUSB (100550359).
Bilirubin <=> Biliverdin. Bilirubin + NAD+ <=> Biliverdin + NADH + H+ (R02391, EC 1.3.1.24). Catalysed by biliverdin reductase: BLVRA (100542635); biliverdin reductase / flavin reductase: BLVRB (100303679).
Bilirubin <=> Biliverdin. Bilirubin + NADP+ <=> Biliverdin + NADPH + H+ (R02393, EC 1.3.1.24). Catalysed by biliverdin reductase: BLVRA; biliverdin reductase / flavin reductase: BLVRB.
Prunasin <=> Mandelonitrile. Prunasin + H2O <=> Mandelonitrile + D-Glucose (R02558, EC 3.2.1.21). Catalysed by beta-glucosidase: 104914291.
Long-chain acyl-CoA <=> Long-chain fatty acid. Long-chain acyl-CoA + H2O <=> Long-chain fatty acid + CoA (R09450, EC 3.1.2.2). Catalysed by acyl-coenzyme A thioesterase 1/2/4: 100542633, 100545422, 100545577; acyl-coenzyme A thioesterase THEM4: LOC104915960 (104915960); acyl-coenzyme A thioesterase 7: ACOT7 (100547443).
Long-chain acyl-CoA <=> Long-chain alcohol. Long-chain acyl-CoA + 2 NADPH + 2 H+ <=> Long-chain alcohol + 2 NADP+ + CoA (R10104, EC 1.2.1.84). Catalysed by alcohol-forming fatty acyl-CoA reductase: FAR1 (100540589), FAR2 (100548530).
Prunasin <=> Amygdalin. Prunasin + D-Glucose <=> Amygdalin + H2O (R02985, EC 3.2.1.21). Catalysed by beta-glucosidase: 104914291.
(S)-3-Hydroxybutanoyl-CoA <=> Crotonoyl-CoA. (S)-3-Hydroxybutanoyl-CoA <=> Crotonoyl-CoA + H2O (R03026, EC 4.2.1.17). Catalysed by enoyl-CoA hydratase: ECHS1 (100541406); enoyl-CoA hydratase / 3-hydroxyacyl-CoA dehydrogenase / 3,2-trans-enoyl-CoA isomerase: EHHADH; enoyl-CoA hydratase / long-chain 3-hydroxyacyl-CoA dehydrogenase: HADHA (100548080).
(S)-2-Methylbutanoyl-CoA <=> 2-Methylbut-2-enoyl-CoA. (S)-2-Methylbutanoyl-CoA + Acceptor <=> 2-Methylbut-2-enoyl-CoA + Reduced acceptor (R03172, EC 1.3.8.1, 1.3.8.5, 1.3.8.7). Catalysed by butyryl-CoA dehydrogenase: ACADS; acyl-CoA dehydrogenase: ACADM; short-chain 2-methylacyl-CoA dehydrogenase: ACADSB.
Links (S)-2-Methylbutanoyl-CoA and CoA. (S)-2-Methylbutanoyl-CoA + Enzyme N6-(dihydrolipoyl)lysine <=> CoA + [Dihydrolipoyllysine-residue (2-methylpropanoyl)transferase] S-(2-methylbutanoyl)dihydrolipoyllysine (R03174, EC 2.3.1.168). Catalysed by 2-oxoisovalerate dehydrogenase E2 component (dihydrolipoyl transacylase): DBT (100550654).
Lathosterol <=> 5alpha-Cholest-8-en-3beta-ol (R03353, EC 5.3.3.5). Catalysed by cholestenol Delta-isomerase: EBP.
Calcidiol <=> Vitamin D3. Calcidiol + [Oxidized NADPH---hemoprotein reductase] + H2O <=> Vitamin D3 + [Reduced NADPH---hemoprotein reductase] + Oxygen (R03611, EC 1.14.14.24). Catalysed by vitamin D 25-hydroxylase: 100547524, CYP2R1 (104910999).
5-Phosphoribosylamine <=> 5'-Phosphoribosylglycinamide. ATP + 5-Phosphoribosylamine + Glycine <=> ADP + Orthophosphate + 5'-Phosphoribosylglycinamide (R04144, EC 6.3.4.13). Catalysed by phosphoribosylamine--glycine ligase / phosphoribosylglycinamide formyltransferase / phosphoribosylformylglycinamidine cyclo-ligase: GART (100539128), LOC100542357 (100542357).
5'-Phosphoribosylglycinamide <=> 5'-Phosphoribosyl-N-formylglycinamide. 10-Formyltetrahydrofolate + 5'-Phosphoribosylglycinamide <=> Tetrahydrofolate + 5'-Phosphoribosyl-N-formylglycinamide (R04325, EC 2.1.2.2). Catalysed by phosphoribosylamine--glycine ligase / phosphoribosylglycinamide formyltransferase / phosphoribosylformylglycinamidine cyclo-ligase: GART, LOC100542357.
2-(Formamido)-N1-(5'-phosphoribosyl)acetamidine <=> Aminoimidazole ribotide. ATP + 2-(Formamido)-N1-(5'-phosphoribosyl)acetamidine <=> ADP + Orthophosphate + Aminoimidazole ribotide (R04208, EC 6.3.3.1). Catalysed by phosphoribosylamine--glycine ligase / phosphoribosylglycinamide formyltransferase / phosphoribosylformylglycinamidine cyclo-ligase: GART, LOC100542357.
1-(5-Phospho-D-ribosyl)-5-amino-4-imidazolecarboxylate <=> Aminoimidazole ribotide. 1-(5-Phospho-D-ribosyl)-5-amino-4-imidazolecarboxylate <=> Aminoimidazole ribotide + CO2 (R04209, EC 4.1.1.21). Catalysed by phosphoribosylaminoimidazole carboxylase / phosphoribosylaminoimidazole-succinocarboxamide synthase: PAICS (100539860).
1-(5-Phospho-D-ribosyl)-5-amino-4-imidazolecarboxylate <=> 1-(5'-Phosphoribosyl)-5-amino-4-(N-succinocarboxamide)-imidazole. ATP + 1-(5-Phospho-D-ribosyl)-5-amino-4-imidazolecarboxylate + L-Aspartate <=> ADP + Orthophosphate + 1-(5'-Phosphoribosyl)-5-amino-4-(N-succinocarboxamide)-imidazole (R04591, EC 6.3.2.6). Catalysed by phosphoribosylaminoimidazole carboxylase / phosphoribosylaminoimidazole-succinocarboxamide synthase: PAICS.
1-(5'-Phosphoribosyl)-5-amino-4-(N-succinocarboxamide)-imidazole <=> 1-(5'-Phosphoribosyl)-5-amino-4-imidazolecarboxamide. 1-(5'-Phosphoribosyl)-5-amino-4-(N-succinocarboxamide)-imidazole <=> Fumarate + 1-(5'-Phosphoribosyl)-5-amino-4-imidazolecarboxamide (R04559, EC 4.3.2.2). Catalysed by adenylosuccinate lyase: ADSL (104910924).
1-(5'-Phosphoribosyl)-5-amino-4-imidazolecarboxamide <=> 1-(5'-Phosphoribosyl)-5-formamido-4-imidazolecarboxamide. 10-Formyltetrahydrofolate + 1-(5'-Phosphoribosyl)-5-amino-4-imidazolecarboxamide <=> Tetrahydrofolate + 1-(5'-Phosphoribosyl)-5-formamido-4-imidazolecarboxamide (R04560, EC 2.1.2.3). Catalysed by phosphoribosylaminoimidazolecarboxamide formyltransferase / IMP cyclohydrolase: ATIC.
(2S,3S)-3-Hydroxy-2-methylbutanoyl-CoA <=> 2-Methylacetoacetyl-CoA. (2S,3S)-3-Hydroxy-2-methylbutanoyl-CoA + NAD+ <=> 2-Methylacetoacetyl-CoA + NADH + H+ (R04203, EC 1.1.1.178, 1.1.1.35). Catalysed by 3-hydroxyacyl-CoA dehydrogenase: HADH; enoyl-CoA hydratase / 3-hydroxyacyl-CoA dehydrogenase / 3,2-trans-enoyl-CoA isomerase: EHHADH; 3-hydroxyacyl-CoA dehydrogenase / 3-hydroxy-2-methylbutyryl-CoA dehydrogenase: HSD17B10 (100540780).
(2S,3S)-3-Hydroxy-2-methylbutanoyl-CoA <=> 2-Methylbut-2-enoyl-CoA. (2S,3S)-3-Hydroxy-2-methylbutanoyl-CoA <=> 2-Methylbut-2-enoyl-CoA + H2O (R04204, EC 4.2.1.17). Catalysed by enoyl-CoA hydratase: ECHS1; enoyl-CoA hydratase / 3-hydroxyacyl-CoA dehydrogenase / 3,2-trans-enoyl-CoA isomerase: EHHADH; enoyl-CoA hydratase / long-chain 3-hydroxyacyl-CoA dehydrogenase: HADHA.
Lathosterol <=> 7-Dehydrocholesterol. Lathosterol + 2 Ferrocytochrome b5 + Oxygen + 2 H+ <=> 7-Dehydrocholesterol + 2 Ferricytochrome b5 + 2 H2O (R07215, EC 1.14.19.20). Catalysed by Delta7-sterol 5-desaturase: SC5D.
1,7-Dimethylxanthine <=> 5-Acetylamino-6-formylamino-3-methyluracil (R07940, EC 2.3.1.5). Catalysed by arylamine N-acetyltransferase: 100548608, 100548761, 100549991.
1,7-Dimethylxanthine <=> 1,7-Dimethyluric acid. 1,7-Dimethylxanthine + Oxygen + H2O <=> 1,7-Dimethyluric acid + Hydrogen peroxide (R07977, EC 1.17.3.2). Catalysed by xanthine dehydrogenase/oxidase: XDH (100544067).
alpha-D-Glucose <=> alpha-D-Glucose 6-phosphate. alpha-D-Glucose + ADP <=> alpha-D-Glucose 6-phosphate + AMP (R09085, EC 2.7.1.147). Catalysed by ADP-dependent glucokinase: ADPGK.
Very-long-chain (3R)-3-hydroxyacyl-CoA <=> Very-long-chain 3-oxoacyl-CoA. Very-long-chain (3R)-3-hydroxyacyl-CoA + NADP+ <=> Very-long-chain 3-oxoacyl-CoA + NADPH + H+ (R10826, EC 1.1.1.330). Catalysed by 17beta-estradiol 17-dehydrogenase / very-long-chain 3-oxoacyl-CoA reductase: HSD17B12 (104911119), 104911129.
Very-long-chain (3R)-3-hydroxyacyl-CoA <=> Very-long-chain trans-2,3-dehydroacyl-CoA. Very-long-chain (3R)-3-hydroxyacyl-CoA <=> Very-long-chain trans-2,3-dehydroacyl-CoA + H2O (R10827, EC 4.2.1.134). Catalysed by very-long-chain (3R)-3-hydroxyacyl-CoA dehydratase: HACD3 (100542802), HACD1 (100547269), HACD2 (100548753), HACD4 (104915048).
Very-long-chain trans-2,3-dehydroacyl-CoA <=> Very-long-chain acyl-CoA. Very-long-chain acyl-CoA + NADP+ <=> Very-long-chain trans-2,3-dehydroacyl-CoA + NADPH + H+ (R10828, EC 1.3.1.93). Catalysed by very-long-chain enoyl-CoA reductase: TECR (100545685), TECR (104916335).
UDP-glucose <=> D-Glucose 1-phosphate. UDP-glucose + H2O <=> UMP + D-Glucose 1-phosphate (R00287, EC 3.6.1.9). Catalysed by ectonucleotide pyrophosphatase/phosphodiesterase family member 1/3: ENPP1 (100544125), ENPP3 (100544279).
UDP-glucose <=> D-Glucose 1-phosphate. UTP + D-Glucose 1-phosphate <=> Diphosphate + UDP-glucose (R00289, EC 2.7.7.9). Catalysed by UTP--glucose-1-phosphate uridylyltransferase: UGP2 (100539801).
UDP-glucose <=> Amylose. UDP-glucose + Amylose <=> UDP + Amylose (R00292, EC 2.4.1.11). Catalysed by glycogen synthase: GYS2 (100547308), LOC146541886 (146541886); glycogenin: GYG2 (100546787), GYG1 (100549941).
D-Fructose <=> D-Fructose 6-phosphate. ATP + D-Fructose <=> ADP + D-Fructose 6-phosphate (R00760, EC 2.7.1.1). Catalysed by hexokinase: HK3, LOC100541867, HK1, HK2.
Sucrose <=> D-Fructose. Sucrose + H2O <=> D-Fructose + D-Glucose (R00801, EC 3.2.1.20). Catalysed by alpha-glucosidase: 100550169; maltase-glucoamylase: SI (100542024), LOC104916085 (104916085); lysosomal alpha-glucosidase: 100547897, GAA (100548976); neutral alpha-glucosidase C: GANC (100544024).
(S)-3-Methyl-2-oxopentanoic acid + Enzyme N6-(lipoyl)lysine <=> [Dihydrolipoyllysine-residue (2-methylpropanoyl)transferase] S-(2-methylbutanoyl)dihydrolipoyllysine + CO2 (R04225, EC 1.2.4.4). Catalysed by 2-oxoisovalerate dehydrogenase E1 component subunit beta: BCKDHB (100546491).
Episterol + 2 Ferrocytochrome b5 + Oxygen + 2 H+ <=> 5,7,24(28)-Ergostatrienol + 2 Ferricytochrome b5 + 2 H2O (R07505). Catalysed by Delta7-sterol 5-desaturase: SC5D.
Enzyme N6-(dihydrolipoyl)lysine + NAD+ <=> Enzyme N6-(lipoyl)lysine + NADH + H+ (R07618, EC 1.8.1.4). Catalysed by dihydrolipoyl dehydrogenase: DLD.

## Other genes on the map
PDHX (100544023): dihydrolipoamide dehydrogenase-binding protein of pyruvate dehydrogenase complex [K13997]
BPNT2 (100551300): inositol monophosphatase 3 [K15759; EC 3.1.3.7]

Name of this pathway: Biosynthesis of secondary metabolites - Meleagris gallopavo (turkey)
KEGG pathway mgp01110

## Modules complete in this genome
C10-C20 isoprenoid biosynthesis, non-plant eukaryotes (M00367)
C5 isoprenoid biosynthesis, mevalonate pathway (M00095)
